AGORA2 Helicobacter pylori UM007: Aminosugar metabolism
Organism: Helicobacter pylori UM007
8 reactions and 11 genes.
Reactions are grouped by the subsystem they have in other AGORA2 strains.

1. Phosphoacetylglucosamine Mutase (ACGAMPM), EC 5.4.2.3
   N-acetyl-D-glucosamine 6-phosphate(2-) <=> N-Acetyl-D-glucosamine 1-phosphate  (cytoplasm)
   Genes: WP_024115654.1 or H266_RS0103130

2. UDP-N-Acetylglucosamine Diphosphorylase (UAGDP), EC 2.7.7.23
   N-Acetyl-D-glucosamine 1-phosphate + H+ + UTP => Diphosphate + UDP-N-acetyl-alpha-D-glucosamine(2-)  (cytoplasm)
   Genes: 1287063.3.288_5_4.peg

3. UDP-N-Acetylglucosamine 4-Epimerase (UAG4E), EC 5.1.3.7
   UDP-N-acetyl-alpha-D-glucosamine(2-) <=> UDP-N-acetyl-D-galactosamine(2-)  (cytoplasm)
   Genes: WP_024116188.1 or H266_RS0107065

4. UDP-N-acetylglucosamine acyltransferase (UAGAAT), EC 2.3.1.129
   (R)-3-Hydroxytetradecanoyl-[acyl-carrier protein] + UDP-N-acetyl-alpha-D-glucosamine(2-) <=> acyl carrier protein + UDP-3-O-(3-hydroxytetradecanoyl)-N-acetylglucosamine  (cytoplasm)
   Genes: WP_001920330.1 or H266_RS0104495

5. UDP-N-acetylglucosamine 1-carboxyvinyltransferase (EC 2.5.1.7) (UAGCVT_r)
   Phosphoenolpyruvate + UDP-N-acetyl-alpha-D-glucosamine(2-) <=> phosphate + UDP-N-acetyl-3-O-(1-carboxyvinyl)-D-glucosamine  (cytoplasm)
   Genes: WP_024116174.1 or H266_RS0106955

6. CMP Sialic Acid Synthase (CMPSAS), EC 2.7.7.43
   N-acetylneuraminate + CTP => CMP-N-acetyl-beta-neuraminate(2-) + Diphosphate  (cytoplasm)
   Genes: H266_RS0100770

7. UDPglucosamine 4-epimerase (G4E)
   UDP-glucosamine <=> UDP-galactosamine  (cytoplasm)
   Genes: H266_RS0107065 or WP_024116188.1

8. Glutamine-Fructose-6-Phosphate Transaminase (GF6PTA), EC 2.6.1.16
   D-Fructose 6-phosphate + L-glutamine => D-Glucosamine 6-phosphate + L-glutamate  (cytoplasm)
   Genes: 1287063.3.1335.peg

Genes: WP_024115654.1, H266_RS0103130, H266_RS0100770, H266_RS0107065, WP_024116188.1, 1287063.3.1335.peg, WP_001920330.1, H266_RS0104495, WP_024116174.1, H266_RS0106955, 1287063.3.288_5_4.peg